Naphthalene degradation in Halococcus morrhuae DSM1307
Subsystem of AGORA 1.03 Halococcus morrhuae DSM1307, a genome-scale metabolic model of Halococcus morrhuae DSM1307. It holds 4 reactions and 2 genes.

1. salicylate,NADH:oxygen oxidoreductase (HSNOOX)
   4-Hydroxymethylsalicylate + 2 H+ + NADH + O2 <=> 4-Hydroxymethylcatechol + CO2 + H2O + NAD+  (cytosol)
   Genes: g.224181.CDS.1814

2. salicylate,NADH:oxygen oxidoreductase (MCREAOOX)
   2 H+ + m-Cresotic acid + NADH + O2 => 4-Methylcatechol + CO2 + H2O + NAD+  (cytosol)
   Genes: g.224181.CDS.1814

3. Acetyl-CoA:acetoacetyl-CoA transferase, alpha subunit (EC 2.8.3.8) (SNCOAT)
   Naphthyl-2-methyl-succinic acid + Succinyl-CoA <=> Naphthyl-2-methyl-succinyl-CoA + Succinate  (cytosol)
   Genes: unknown gene and g.224181.CDS.802

4. salicylate,NADH:oxygen oxidoreductase (SNOOX)
   3-Methylsalicylate + 2 H+ + NADH + O2 => 3-Methylcatechol + CO2 + H2O + NAD+  (cytosol)
   Genes: g.224181.CDS.1814

Genes: g.224181.CDS.1814, g.224181.CDS.802